SRR9220478.asm1 (Gibbons-Lab/2021_microbiome_course_data): Citric Acid Cycle
Organism: an organism or community that the file does not name
8 reactions and 7 genes.
The model file names no subsystems; reactions are grouped by the subsystem or pathway that their identifiers have in BiGG, VMH, KEGG or MetaCyc, so a group may be only a fragment of its pathway.

1. 2-Oxogluterate dehydrogenase, EC 1.2.1.52, 1.2.4.2, 1.8.1.4, 2.3.1.61
   2-Oxoglutarate + CoA + NAD+ -> CO2 + NADH + Succinyl-CoA  (cytosol)
   Genes: k141_34_49 or k141_34_50 or (k141_34_49 and k141_34_50) or (k141_34_50 and k141_41_158)

2. Succinyl-CoA synthetase (ADP-forming), EC 6.2.1.5
   ATP + CoA + Succinate <-> ADP + Phosphate + Succinyl-CoA  (cytosol)

3. FRD, EC 1.3.5.1
   FADH2 + Fumarate -> FAD + Succinate  (cytosol)
   Genes: k141_6_17

4. Fumarate reductase
   Fumarate + Menaquinol 8 -> Menaquinone 8 + Succinate  (cytosol)
   Genes: k141_6_17

5. Fumarate reductase, EC 1.3.99.1
   2-Demethylmenaquinol 8 + Fumarate -> 2-Demethylmenaquinone 8 + Succinate  (cytosol)
   Genes: k141_6_17

6. Malate dehydrogenase, EC 1.1.1.299, 1.1.1.37
   L-Malate + NAD+ <-> H+ + NADH + Oxaloacetate  (cytosol)
   Genes: k141_46_75

7. 2 oxoglutarate decarboxylase, EC 4.1.1.71
   2-Oxoglutarate + H+ -> CO2 + Succinic semialdehyde  (cytosol)
   Genes: k141_39_25 or k141_46_13

8. Succinate dehydrogenase, EC 1.3.5.1
   FADH2 + Fumarate -> FAD + Succinate  (cytosol)
   Genes: k141_6_17

Genes: k141_34_49, k141_34_50, k141_41_158, k141_6_17, k141_46_75, k141_39_25, k141_46_13